Benzoate degradation in Glaciecola psychrophila 170
Subsystem of Path2Models BMID000000142663, a genome-scale metabolic model of Glaciecola psychrophila 170. It holds 4 reactions and 12 genes.
The model assigns no subsystems; reactions are grouped by the KEGG pathway of their KEGG reaction, so a group may be only a fragment of its pathway. Arrows are two-way because the pipeline did not curate directions.

- H2O + crotonoyl-CoA(4-) <-> (S)-3-hydroxybutanoyl-CoA(4-) in the intracellular. (S)-3-Hydroxybutanoyl-CoA hydro-lyase (EC 4.2.1.-, 4.2.1.116, 4.2.1.17, 4.2.1.55), encoded by C427_1899 or C427_2667 or C427_3755 or C427_4389 or C427_5358.
- H(+) + acetoacetyl-CoA(4-) + NADPH <-> (S)-3-hydroxybutanoyl-CoA(4-) + NADP(+) in the intracellular. (S)-3-Hydroxybutanoyl-CoA:NADP+ oxidoreductase (EC 1.1.1.157, 1.1.1.35), encoded by C427_3534 or C427_0297 or C427_1827 or C427_1899 or C427_5358.
- CoA + acetoacetyl-CoA(4-) <-> 2 acetyl-CoA(4-) in the intracellular. Acetyl-CoA:acetyl-CoA C-acetyltransferase (EC 2.3.1.16, 2.3.1.9), encoded by C427_0296 or C427_1828 or C427_4025.
- H2O + 5-oxo-4,5-dihydro-2-furylacetate <-> H(+) + 3-oxoadipate in the intracellular. 4-carboxymethylbut-3-en-4-olide enol-lactonohydrolase (EC 3.1.1.24), encoded by C427_3556.

Genes: C427_1899, C427_2667, C427_3755, C427_4389, C427_5358, C427_0296, C427_1828, C427_4025, C427_3534, C427_0297, C427_1827, C427_3556